PlantCoreMetabolism v1.3.0 (lisa-schoenherr/BHAC_C3_C4_model): tryptophanbiosynthesis
Organism: an organism or community that the file does not name
6 reactions.

1. ANTHRANSYN-RXN:Anthranilate synthase, EC 4.1.3.27
   Chorismate + L-Glutamine <-> H+ + Anthranilate + Pyruvate + L-Glutamate  (plastid)

2. PRTRANS-RXN:Anthranilate phosphoribosyltransferase, EC 2.4.2.18
   N-5-PHOSPHORIBOSYL-ANTHRANILATE + 0.65 H+ + PPi <-> Anthranilate + PRPP  (plastid)

3. PRAISOM-RXN:Phosphoribosylanthranilate isomerase, EC 5.3.1.24
   N-5-PHOSPHORIBOSYL-ANTHRANILATE -> CARBOXYPHENYLAMINO-DEOXYRIBULOSE-P  (plastid)

4. IGPSYN-RXN:NIL, EC 4.1.1.48
   CARBOXYPHENYLAMINO-DEOXYRIBULOSE-P + H+ -> H2O + CARBON-DIOXIDE + INDOLE-3-GLYCEROL-P  (plastid)

5. RXN0-2381:NIL, EC 4.1.2.-
   INDOLE-3-GLYCEROL-P <-> Glyceraldehyde3-phosphate + indol  (plastid)

6. RXN0-2382:NIL, EC 4.2.1.20
   indol + L-Serine -> L-Tryptophan + H2O  (plastid)